Vitamin B6 metabolism in Escherichia coli 10 0821
Subsystem of AGORA2 Escherichia coli 10 0821, a genome-scale metabolic model of Escherichia coli 10 0821, version 2.01. It holds 15 reactions and 22 genes.

1. Erythrose 4-phosphate dehydrogenase (E4PD), EC 1.2.1.72
   D-Erythrose 4-phosphate + H2O + NAD+ <-> 4-Phospho-D-erythronate + 2 H+ + NADH  (cytosol)
   Genes: (BD73_RS12620 or BD73_RS14390) or (BD73_RS06955 or WP_000218480.1)

2. Erythronate 4-phosphate (4per) dehydrogenase (PERD), EC 1.1.1.290
   4-Phospho-D-erythronate + NAD+ <-> H+ + NADH + 2-Oxo-3-hydroxy-4-phosphobutanoate  (cytosol)
   Genes: 1005469.3.3064_3.peg

3. O-Phospho-4-hydroxy-L-threonine:2-oxoglutarate aminotransferase (OHPBAT), EC 2.6.1.52
   L-glutamate + 2-Oxo-3-hydroxy-4-phosphobutanoate <-> 2-Oxoglutarate + O-Phospho-4-hydroxy-L-threonine  (cytosol)
   Genes: 1005469.3.1260.peg

4. 4-Hydroxy-L-threonine synthase (4HTHRS), EC 4.2.3.1
   H2O + O-Phospho-4-hydroxy-L-threonine -> 4-Hydroxy-L-threonine + phosphate  (cytosol)
   Genes: WP_000781063.1 or BD73_RS22490

5. NAD-dependent threonine 4-phosphate dehydrogenase (PHTHRDH), EC 1.1.1.262
   NAD+ + O-Phospho-4-hydroxy-L-threonine <-> 2-Amino-3-oxo-4-phosphonooxybutyrate + H+ + NADH  (cytosol)
   Genes: 1005469.3.279_6.peg

6. 4-hydroxythreonine-4-phosphate dehydrogenase (AMOPBHL), EC 1.1.1.262
   2-Amino-3-oxo-4-phosphonooxybutyrate + H+ -> 3-Amino-2-oxopropyl phosphate + CO2  (cytosol)
   Genes: WP_000241259.1 or BD73_RS22245

7. pyridoxine 5-phosphate synthase (PDX5PSYN), EC 2.6.99.2
   3-Amino-2-oxopropyl phosphate + 1-deoxy-D-xylulose 5-phosphate -> 2 H2O + H+ + Pyridoxine 5-phosphate + phosphate  (cytosol)
   Genes: 1005469.3.3308.peg

8. Pyridoxine 5-Phosphate Oxidase (PDX5PO), EC 1.4.3.5
   O2 + Pyridoxine 5-phosphate -> Hydrogen peroxide + Pyridoxal 5-phosphate  (cytosol)
   Genes: 1005469.3.2287.peg

9. Pyridoxal 5-Phosphate Phosphatase (PYDXPP), EC 3.1.3.74
   H2O + Pyridoxal 5-phosphate -> phosphate + Pyridoxal  (cytosol)
   Genes: 1005469.3.1072_16.peg

10. Pyridoxal Kinase (PYDXK), EC 2.7.1.35
   ATP + Pyridoxal -> ADP + H+ + Pyridoxal 5-phosphate  (cytosol)
   Genes: 1005469.3.2285_11.peg or 1005469.3.3162_11.peg

11. pyridoxine 5-phosphate oxidase (anaerboic (PDX5PO2), EC 1.4.3.5
   NAD+ + Pyridoxine 5-phosphate -> H+ + NADH + Pyridoxal 5-phosphate  (cytosol)

12. 4-(phosphonooxy)threonine:NAD oxidoreductase (POTOR)
   NAD+ + O-Phospho-4-hydroxy-L-threonine <-> 3-Amino-2-oxopropyl phosphate + CO2 + NADH  (cytosol)
   Genes: BD73_RS22245 or WP_000241259.1

13. Pyridoxamine Kinase (PYDAMK), EC 2.7.1.35
   ATP + Pyridoxamine -> ADP + H+ + Pyridoxamine 5-phosphate  (cytosol)
   Genes: (BD73_RS13345 or WP_001302086.1 or BD73_RS09360) or (BD73_RS22495 or WP_000241671.1)

14. Pyridoxamine 5-Phosphate Oxidase (PYAM5POr), EC 1.4.3.5
   H2O + O2 + Pyridoxamine 5-phosphate -> Hydrogen peroxide + Ammonium + Pyridoxal 5-phosphate  (cytosol)
   Genes: BD73_RS13335

15. Pyridoxine Kinase (PYDXNK), EC 2.7.1.35
   ATP + Pyridoxine -> ADP + H+ + Pyridoxine 5-phosphate  (cytosol)
   Genes: (WP_001302086.1 or BD73_RS09360 or BD73_RS13345) or (BD73_RS22495 or WP_000241671.1)

Genes: WP_000781063.1, BD73_RS22490, WP_000241259.1, BD73_RS22245, BD73_RS12620, BD73_RS14390, BD73_RS06955, WP_000218480.1, 1005469.3.1260.peg, 1005469.3.2287.peg, 1005469.3.3308.peg, 1005469.3.3064_3.peg, 1005469.3.279_6.peg, BD73_RS13335, BD73_RS13345, WP_001302086.1, BD73_RS09360, BD73_RS22495, WP_000241671.1, 1005469.3.2285_11.peg, 1005469.3.3162_11.peg, 1005469.3.1072_16.peg